One subsystem of output (mishakula-group/BioEMMA_article), a genome-scale metabolic model of an organism or community that the file does not name: 4 reactions and 4 genes.

1. 1,2-Ethanediol:NAD+ oxidoreductase, EC 1.1.1.77
   NAD + 1,2-Ethanediol <-> H+ + NADH + Glycolaldehyde  (cytosol)
   Genes: GJPNBCKF_00851 or GJPNBCKF_01169 or GJPNBCKF_01519 or GJPNBCKF_03040
   KEGG R01781; MetaNetX MNXR107167

2. Propane-1,2-diol:NAD+ oxidoreductase, EC 1.1.1.77
   NAD + 1,2-Propanediol <-> H+ + NADH + L-Lactaldehyde  (cytosol)
   Genes: GJPNBCKF_00851 or GJPNBCKF_01169 or GJPNBCKF_01519 or GJPNBCKF_03040
   KEGG R02257; MetaNetX MNXR107413

3. (S)-Propane-1,2-diol:NAD+ oxidoreductase, EC 1.1.1.77
   NAD + (2S)-propane-1,2-diol <-> H+ + NADH + L-Lactaldehyde  (cytosol)
   Genes: GJPNBCKF_00851 or GJPNBCKF_01169 or GJPNBCKF_01519 or GJPNBCKF_03040

4. (R)-Propane-1,2-diol:NAD+ oxidoreductase, EC 1.1.1.77
   NAD + (R)-1,2-Propanediol <-> H+ + NADH + D-Lactaldehyde  (cytosol)
   Genes: GJPNBCKF_00851 or GJPNBCKF_01169 or GJPNBCKF_01519 or GJPNBCKF_03040
   KEGG R03080; MetaNetX MNXR95713

Genes: GJPNBCKF_00851, GJPNBCKF_01169, GJPNBCKF_01519, GJPNBCKF_03040

Subsystem: FUCDEGRA-NP